AGORA2 Salmonella enterica subsp enterica serovar Agona str SH10GFN094: Heme synthesis
Organism: Salmonella enterica subsp enterica serovar Agona str SH10GFN094
9 reactions and 11 genes.

1. Ferrochelatase, Cytosol
   Fe2+ + Protoporphyrin -> 2 H+ + Protoheme  (cytosol)
   Genes: F515_RS32665
   MetaNetX MNXR70157

2. Heme O synthase, EC 2.5.1.-
   Farnesyl diphosphate + H2O + Protoheme -> Heme O + Diphosphate  (cytosol)
   Genes: F515_RS32905
   MetaNetX MNXR83103

3. glutamate-1-semialdehyde aminotransferase, EC 5.4.3.8
   L-Glutamate 1-semialdehyde <-> 5-Amino-4-oxopentanoate  (cytosol)
   Genes: F515_RS36040
   MetaNetX MNXR2422

4. Porphobilinogen Synthase, EC 4.2.1.24
   2 5-Amino-4-oxopentanoate -> 2 H2O + H+ + Porphobilinogen  (cytosol)
   Genes: F515_RS33235
   Rhea 24067; KEGG R00036; MetaNetX MNXR103095

5. Hydroxymethylbilane Synthase, EC 2.5.1.61, 4.3.1.8
   H2O + 4 Porphobilinogen -> Hydroxymethylbilane + 4 Ammonium  (cytosol)
   Genes: F515_RS28850
   Rhea 13188; KEGG R00084; MetaNetX MNXR100658

6. Uroporphyrinogen-Iii Synthase, EC 4.2.1.75
   Hydroxymethylbilane -> H2O + Uroporphyrinogen III  (cytosol)
   Genes: (F515_RS28855 or WP_000025495.1) or (WP_000107078.1 or F515_RS33245)
   KEGG R03165; MetaNetX MNXR105139

7. Uroporphyrinogen Decarboxylase (Uroporphyrinogen Iii), EC 4.1.1.37
   4 H+ + Uroporphyrinogen III -> 4 CO2 + Coproporphyrinogen III  (cytosol)
   Genes: F515_RS26175
   KEGG R03197; MetaNetX MNXR105140

8. Coproporphyrinogen Oxidase (O2 Required), EC 1.3.3.3
   Coproporphyrinogen III + 2 H+ + O2 -> 2 CO2 + 2 H2O + Protoporphyrinogen IX  (cytosol)
   Genes: F515_RS38915
   Rhea 18260; KEGG R03220; MetaNetX MNXR96880

9. uroporphyrinogen decarboxylase (uroporphyrinogen I), EC 4.1.1.37
   UroporphyrinogenI + 4 H+ -> 4 CO2 + Coproporphyrinogen I  (cytosol)
   Genes: F515_RS26175
   MetaNetX MNXR5289

Genes: F515_RS38915, F515_RS32665, F515_RS36040, F515_RS32905, F515_RS28850, F515_RS33235, F515_RS28855, WP_000025495.1, WP_000107078.1, F515_RS33245, F515_RS26175